blankName (saracardoso/Metabolic_Models): Propanoate metabolism
Organism: Homo sapiens
21 reactions and 45 genes.

reaction | equation | compartment | EC | gene rule | PMID
MAR00153 | ATP + CoA + propanoate → AMP + PPi + propanoyl-CoA | cytosol | 6.2.1.17, 6.2.1.1, 3.1.2.2 | ACSS3 or ACSS2 or ACSS1 | 11013297, 11013297, 10843999, 11150295, 1924964, 2009071, 7341659 Closed in the default model.
MAR04331 | AMP + H+ + propanoyl-CoA → CoA + propinol adenylate | cytosol | 6.2.1.17, 6.2.1.1 | ACSS3 or ACSS2 or ACSS1 | 10843999, 1924964, 2009071, 2884217, 7341659 Closed in the default model.
MAR08078 | H2O + OAA + propanoyl-CoA → 2-methylcitrate + CoA + H+ | cytosol | - | - | -
MAR03800 | 2-oxobutyrate + CoA + NAD+ → CO2 + NADH + propanoyl-CoA | mitochondria | 1.2.7.2 | BCKDHB and DLD and DBT and BCKDHA | 2649080, 283398, 3718468, 9381974
MAR03212 | FAD + propanoyl-CoA → acrylyl-CoA + FADH2 | mitochondria | 1.3.99.3 | ACAD10 or ACADM or ACADS or ACAD8 or ACAD9 or ACADSB or ACAD11 | - Closed in the default model.
MAR03797 | AMP + PPi + propanoyl-CoA → ATP + CoA + propanoate | mitochondria | 6.2.1.17 | ACSS3 or ACSS2 or ACSS1 | 10843999, 11150295, 1924964, 2009071, 7341659 Closed in the default model.
MAR04460 | ATP + H+ + propanoate → PPi + propinol adenylate | mitochondria | 6.2.1.1, 6.2.1.17 | ACSS3 or ACSS2 or ACSS1 | 10843999, 1924964, 2009071, 2884217, 7341659 Closed in the default model.
MAR11486: Formation of 2-Methyl-3-Oxo-Valeryl Coa | 2 propanoyl-CoA ⇌ CoA + 2-Methyl-3-Oxo-Valeryl Coenzyme A | mitochondria | 2.3.1.9 | ACAT1 | -
MAR11487: Formation of 2-Methyl-3-Oxo-Valerate | H2O + 2-Methyl-3-Oxo-Valeryl Coenzyme A → CoA + H+ + 2-Methyl-3-Oxo-Valerate | mitochondria | - | - | -
MAR04105 | H+ + malonyl-CoA → acetyl-CoA + CO2 | cytosol | 4.1.1.9 | MLYCD | 101148, 10455107, 15003260, 4180063, 4731972, 5578610, 9869665
MAR04106 | H+ + malonyl-CoA → acetyl-CoA + CO2 | mitochondria | 4.1.1.9 | MLYCD | 101148, 10455107, 15003260, 4180063, 4731972, 5578610, 9869665
MAR04107 | H+ + malonyl-CoA → acetyl-CoA + CO2 | peroxisome | 4.1.1.9 | MLYCD | 101148, 10455107, 15003260, 4180063, 4731972, 5578610, 9869665
MAR04459 | ATP + H+ + propanoate → PPi + propinol adenylate | cytosol | 6.2.1.1, 6.2.1.17 | ACSS3 or ACSS2 or ACSS1 | 10843999, 1924964, 2009071, 2884217, 7341659 Closed in the default model.
MAR04464 | acetoacetate + H+ → acetone + CO2 | mitochondria | 4.1.1.4 | - | 4076528, 4624981, 963888
MAR04741 | 3-hydroxypropionyl-CoA + H2O → CoA + H+ + hydracrylate | mitochondria | 3.1.2.4 | HIBCH | 10989434, 8188708, 8824301
MAR04497 | hydracrylate + NAD+ → 3-oxopropanoate + H+ + NADH | mitochondria | 1.1.1.59 | DHCR24 | 13672942
MAR04282 | 3-oxopropanoate + CoA + NAD+ → acetyl-CoA + CO2 + NADH | mitochondria | 1.2.1.18, 1.2.1.27 | ALDH6A1 | 10989432, 1527093, 2768248, 4285894
MAR09803 | 2 H+ + malonyl-CoA + NADPH ⇌ H2O + NADP+ + 3-oxopropionyl-CoA | mitochondria | - | - | -
MAR09804 | 3-hydroxypropionyl-CoA + NADP+ ⇌ H+ + NADPH + 3-oxopropionyl-CoA | mitochondria | 1.1.1.- | HSD17B14 or HSD3B7 or DHRS2 or HTATIP2 or RDH10 or MDH1B or RDH12 or CBR4 or CTBP1 or RDH13 or BDH2 or HSD11B1L or SDR9C7 or SDR16C5 or HSD11B2 or SDR42E2 or SDR42E1 or WWOX or AKR1C1 or ADH5 or AKR1B10 or HSD17B11 or AKR1C4 or HSD17B8 or AKR1B15 or RDH14 | -
MAR11394: Acetate Coenzyme A Ligase (ADP-Forming) | ATP + CoA + propanoate → ADP + Pi + propanoyl-CoA | cytosol | 6.2.1.13 | ACSS2 | 10843999 Closed in the default model.
MAR11489: Formation of 2-Methyl-3-Hydroxy-Valerate | H+ + NADH + 2-Methyl-3-Oxo-Valerate ⇌ NAD+ + 2-Methyl-3-Hydroxy-Valerate | cytosol | - | - | -